Organism: Bos taurus
Category: Metabolic

## Description
A triglyceride (TG, triacylglycerol, TAG, or triacylglyceride) is an ester derived from glycerol and three fatty acids. Triglycerides are the main constituents of body fat in humans and other animals, as well as vegetable fat. They are also present in the blood to enable the bidirectional transference of adipose fat and blood glucose from the liver, and are a major component of human skin oils (Wikipedia). De novo biosynthesis of triglycerides is also known as the phosphatidic acid pathway, and it is mainly associated with the liver and adipose tissue. All membrane-localized enzymes are coloured dark green in the image. First, dihydroxyacetone phosphate (or glycerone phosphate) from glycolysis is used by the cytosolic enzyme glycerol-3-phosphate dehydrogenase [NAD(+)] to synthesize sn-glycerol 3-phosphate. Second, the mitochondrial outer membrane enzyme glycerol-3-phosphate acyltransferase esterifies an acyl-group to the sn-1 position of sn-glycerol 3-phosphate to form 1-acyl-sn-glycerol 3-phosphate (lysophosphatidic acid or LPA). The next three steps are localized to the endoplasmic reticulum membrane. The enzyme 1-acyl-sn-glycerol-3-phosphate acyltransferase converts LPA into phosphatidic acid (1,2-diacyl-sn-glycerol 3-phosphate) by esterifying an acyl-group to the sn-2 position of the glycerol backbone. Next, magnesium-dependent phosphatidate phosphatase catalyzes the conversion of phosphatidic acid into diacylglycerol. Last, the enzyme diacylglycerol O-acyltransferase synthesizes triacylglycerol from diacylglycerol and a fatty acyl-CoA.

## Reactions
1. NADH + Dihydroxyacetone phosphate + Hydrogen Ion => NAD + Glycerol 3-phosphate; catalyst: Glycerol-3-phosphate dehydrogenase [NAD(+)], cytoplasmic (GPD1)
2. Stearoyl-CoA + Glycerol 3-phosphate => Coenzyme A + LPA(18:0/0:0); catalyst: Dihydroxyacetone phosphate acyltransferase (GNPAT)
3. Transport: LPA(18:0/0:0) [Mitochondrial Outer Membrane] => LPA(18:0/0:0) [Endoplasmic Reticulum Membrane]
4. LPA(18:0/0:0) + cis-Vaccenoyl-CoA => Coenzyme A + PA(18:0/18:1(11Z)); catalyst: 1-acyl-sn-glycerol-3-phosphate acyltransferase alpha (AGPAT1)
5. Water + PA(18:0/18:1(11Z)) => DG(18:0/18:1(11Z)/0:0) + Phosphate; catalyst: Lipin 1 (LPIN1)
6. DG(18:0/18:1(11Z)/0:0) + Dihomo-gamma-Linolenoyl-CoA => TG(18:0/18:1(11Z)/20:3(8Z,11Z,14Z)) + Coenzyme A; catalyst: Diacylglycerol O-acyltransferase 1 (DGAT1)

## Linked pathways
Glycolysis via Dihydroxyacetone phosphate

## Proteins
Glycerol-3-phosphate dehydrogenase [NAD(+)], cytoplasmic (GPD1, Q5EA88); Dihydroxyacetone phosphate acyltransferase (GNPAT, A4IF87); Lipin 1 (LPIN1, E1BPE8); Diacylglycerol O-acyltransferase 1 (DGAT1, Q8MK44); 1-acyl-sn-glycerol-3-phosphate acyltransferase alpha (AGPAT1, Q95JH2)

## Metabolites
Coenzyme A; DG(18:0/18:1(11Z)/0:0); Dihomo-gamma-Linolenoyl-CoA; Dihydroxyacetone phosphate; Glycerol 3-phosphate; Hydrogen Ion; LPA(18:0/0:0); NAD; NADH; PA(18:0/18:1(11Z)); Phosphate; Stearoyl-CoA; TG(18:0/18:1(11Z)/20:3(8Z,11Z,14Z)); Water; cis-Vaccenoyl-CoA

Pathway: De Novo Triacylglycerol Biosynthesis TG(18:0/18:1(11Z)/20:3(8Z,11Z,14Z)) (SMP0074581, PW075597)